One subsystem of The Consensus Genome-Scale Metabolic Model of Yeast (SysBioChalmers/MESBcourse), a genome-scale metabolic model of an organism or community that the file does not name: 18 reactions and 46 genes.

reaction | equation | compartment | EC | gene rule | PMID
ATP adenylyltransferase | ADP + GTP + H+ → P1-(5'-adenosyl),P4-(5'-guanosyl) tetraphosphate + phosphate | cytoplasm | 2.7.7.5, 2.7.7.53 | COBRAProtein105 | -
ATP adenylyltransferase | GDP + GTP + H+ → P(1),P(4)-bis(5'-guanosyl) tetraphosphate + phosphate | cytoplasm | 2.7.7.5, 2.7.7.53 | COBRAProtein105 | -
O-acetylhomoserine (thiol)-lyase | methanethiol + O-acetyl-L-homoserine → acetate + H+ + L-methionine | cytoplasm | 2.5.1.47, 2.5.1.49 | COBRAProtein627 | 15042590
sulfate adenylyltransferase | ATP + H+ + sulphate → 5'-adenylyl sulfate + diphosphate | cytoplasm | 2.7.7.4 | COBRAProtein491 | 197388
adenylyl-sulfate kinase | 5'-adenylyl sulfate + ATP → 3'-phospho-5'-adenylyl sulfate + ADP + H+ | cytoplasm | 2.7.1.25 | COBRAProtein519 | 1654509
phosphoadenylyl-sulfate reductase (thioredoxin) | 3'-phospho-5'-adenylyl sulfate + TRX1 → adenosine 3',5'-bismonophosphate + 2 H+ + sulphite + TRX1 disulphide | cytoplasm | 1.8.4.8 | (COBRAProtein369 and COBRAProtein905) or (COBRAProtein589 and COBRAProtein905) | 2203779
3',5'-bisphosphate nucleotidase | adenosine 3',5'-bismonophosphate + H2O → AMP + phosphate | cytoplasm | 3.1.3.7 | COBRAProtein772 | 7809627
sulfite reductase (NADPH2) | 5 H+ + 3 NADPH + sulphite → 3 H2O + hydrogen sulfide + 3 NADP(+) | cytoplasm | 1.8.1.2 | COBRAProtein299 and COBRAProtein510 | -
cysteine synthase | hydrogen sulfide + O-acetyl-L-serine → acetate + H+ + L-cysteine | cytoplasm | 2.5.1.47, 2.5.1.49 | COBRAProtein627 | 21623372, 7765825
cystathionine gamma-synthase | L-cysteine + O-acetyl-L-homoserine → acetate + H+ + L-cystathionine | cytoplasm | 2.5.1.48 | COBRAProtein508 | 10821189
O-acetylhomoserine (thiol)-lyase | hydrogen sulfide + O-acetyl-L-homoserine → acetate + H+ + L-homocysteine | cytoplasm | 2.5.1.47, 2.5.1.49 | COBRAProtein627 | 15042590
sulfate adenylyltransferase (ADP) | ADP + H+ + sulphate → 5'-adenylyl sulfate + phosphate | cytoplasm | 2.7.7.5, 2.7.7.53 | COBRAProtein105 | 2556364
(R)-lactate:ferricytochrome-c 2-oxidoreductase | (R)-lactate [cytoplasm] + 2 ferricytochrome c [mitochondrion] → 2 ferrocytochrome c [mitochondrion] + pyruvate [cytoplasm] | several | 1.1.2.4, 1.1.99.- | (COBRAProtein146 and COBRAProtein243) or (COBRAProtein146 and COBRAProtein496) or (COBRAProtein243 and COBRAProtein252) or (COBRAProtein252 and COBRAProtein496) | -
ferrocytochrome-c:hydrogen-peroxide oxidoreductase | 2 ferrocytochrome c + hydrogen peroxide → 2 ferricytochrome c + 2 H2O | mitochondrion | 1.11.1.5 | (COBRAProtein243 and COBRAProtein564) or (COBRAProtein496 and COBRAProtein564) | -
(R)-lactate:ferricytochrome-c 2-oxidoreductase | (R)-lactate + 2 ferricytochrome c → 2 ferrocytochrome c + pyruvate | mitochondrion | 1.1.2.4, 1.1.99.- | (COBRAProtein147 and COBRAProtein243) or (COBRAProtein147 and COBRAProtein496) | -
ferrocytochrome-c:oxygen oxidoreductase | ferrocytochrome c [mitochondrion] + 1.266 H+ [mitochondrion] + 0.25 oxygen [mitochondrion] → ferricytochrome c [mitochondrion] + 0.633 H+ [cytoplasm] + 0.5 H2O [mitochondrion] | several | 1.9.3.1 | (COBRAProtein1 and COBRAProtein6 and COBRAProtein7 and COBRAProtein132 and COBRAProtein243 and COBRAProtein324 and COBRAProtein325 and COBRAProtein405 and COBRAProtein443 and COBRAProtein588 and COBRAProtein642 and COBRAProtein700) or (COBRAProtein1 and COBRAProtein6 and COBRAProtein7 and COBRAProtein132 and COBRAProtein243 and COBRAProtein324 and COBRAProtein325 and COBRAProtein405 and COBRAProtein588 and COBRAProtein642 and COBRAProtein700 and COBRAProtein721) or (COBRAProtein1 and COBRAProtein6 and COBRAProtein7 and COBRAProtein132 and COBRAProtein324 and COBRAProtein325 and COBRAProtein405 and COBRAProtein443 and COBRAProtein496 and COBRAProtein588 and COBRAProtein642 and COBRAProtein700) or (COBRAProtein1 and COBRAProtein6 and COBRAProtein7 and COBRAProtein132 and COBRAProtein324 and COBRAProtein325 and COBRAProtein405 and COBRAProtein496 and COBRAProtein588 and COBRAProtein642 and COBRAProtein700 and COBRAProtein721) or (COBRAProtein1 and COBRAProtein6 and COBRAProtein7 and COBRAProtein132 and COBRAProtein952 and COBRAProtein950 and COBRAProtein951 and COBRAProtein953 and COBRAProtein955 and COBRAProtein954) | 21964735
(S)-lactate:ferricytochrome-c 2-oxidoreductase | (S)-lactate [cytoplasm] + 2 ferricytochrome c [mitochondrion] → 2 ferrocytochrome c [mitochondrion] + pyruvate [cytoplasm] | several | 1.1.2.3 | (COBRAProtein243 and COBRAProtein654) or (COBRAProtein496 and COBRAProtein654) | -
ubiquinol:ferricytochrome c reductase | 2 ferricytochrome c [mitochondrion] + 1.266 H+ [mitochondrion] + ubiquinol-6 [mitochondrion] → 2 ferrocytochrome c [mitochondrion] + 2.532 H+ [cytoplasm] + ubiquinone-6 [mitochondrion] | several | 1.10.2.2 | (COBRAProtein4 and COBRAProtein26 and COBRAProtein232 and COBRAProtein239 and COBRAProtein243 and COBRAProtein300 and COBRAProtein360 and COBRAProtein392 and COBRAProtein480 and COBRAProtein790 and COBRAProtein908) or (COBRAProtein4 and COBRAProtein26 and COBRAProtein232 and COBRAProtein239 and COBRAProtein300 and COBRAProtein360 and COBRAProtein392 and COBRAProtein480 and COBRAProtein496 and COBRAProtein790 and COBRAProtein908) | -

Genes: COBRAProtein146, COBRAProtein243, COBRAProtein496, COBRAProtein252, COBRAProtein147, COBRAProtein654, COBRAProtein772, COBRAProtein519, COBRAProtein105, COBRAProtein508, COBRAProtein627, COBRAProtein564, COBRAProtein1, COBRAProtein6, COBRAProtein7, COBRAProtein132, COBRAProtein324, COBRAProtein325, COBRAProtein405, COBRAProtein443, COBRAProtein588, COBRAProtein642, COBRAProtein700, COBRAProtein721, COBRAProtein952, COBRAProtein950, COBRAProtein951, COBRAProtein953, COBRAProtein955, COBRAProtein954, COBRAProtein4, COBRAProtein26, COBRAProtein232, COBRAProtein239, COBRAProtein300, COBRAProtein360, COBRAProtein392, COBRAProtein480, COBRAProtein790, COBRAProtein908, COBRAProtein369, COBRAProtein905, COBRAProtein589, COBRAProtein491, COBRAProtein299, COBRAProtein510

Subsystem: Sulfur metabolism